Peptidoglycan biosynthesis in Lactobacillus kefiranofaciens subsp. kefirgranum DSM 10550 = JCM 8572
Subsystem of Lactobacillus kefiranofaciens subsp. kefirgranum DSM 10550 = JCM 8572 (Tjmoutinho/Lactobacillus), a genome-scale metabolic model of Lactobacillus kefiranofaciens subsp. kefirgranum DSM 10550 = JCM 8572. It holds 7 reactions and 6 genes.
The model file names no subsystems; reactions are grouped by the subsystem or pathway that their identifiers have in BiGG, VMH, KEGG or MetaCyc, so a group may be only a fragment of its pathway.

- ATP + L-Lysine + UDP-N-acetylmuramoyl-L-alanyl-D-glutamate <=> ADP + Phosphate + H+ + UDP-N-acetylmuramoyl-L-alanyl-D-glutamyl-L-lysine in the cytosol. UDP-N-acetylmuramoyl-L-alanyl-D-glutamate:L-lysine gamma-ligase (ADP-forming) (EC 6.3.2.7), encoded by 1423828_._3_._peg_._1732.
- H2O + Bactoprenyl diphosphate => Phosphate + 2 H+ + Undecaprenylphosphate in the cytosol. Undecaprenyl-diphosphate phosphohydrolase (EC 3.6.1.27), no gene assigned.
- Undecaprenylphosphate + UDPMurAc(oyl-L-Ala-D-gamma-Glu-L-Lys-D-Ala-D-Ala) <=> UMP + MurAc(oyl-L-Ala-D-gamma-Glu-L-Lys-D-Ala-D-Ala)-diphospho- undecaprenol in the cytosol. UDPMurAc(oyl-L-Ala-D-gamma-Glu-L-Lys-D-Ala-D-Ala):undecaprenyl-phosphate phospho-N-acetylmuramoyl-pentapeptide-transferase (EC 2.7.8.13), encoded by 1423828_._3_._peg_._892 or 1423828_._3_._peg_._893.
- Undecaprenylphosphate + UDP-N-acetylmuramoyl-L-alanyl-D-glutamyl-6-carboxy-L-lysyl-D-alanyl- D-alanine <=> UMP + Undecaprenyl-diphospho-N-acetylmuramoyl-L-alanyl-D-glutamyl-meso-2-6-diaminopimeloyl-D-alanyl-D-alanine in the cytosol. UDP-N-acetylmuramoyl-L-alanyl-gamma-D-glutamyl-meso-2,6-diaminopimeloyl-D-alanyl-D-alanine:undecaprenyl-phosphate phospho-N-acetylmuramoyl-pentapeptide-transferase (EC 2.7.8.13), encoded by 1423828_._3_._peg_._892 or 1423828_._3_._peg_._893.
- UDP-N-acetylglucosamine + Undecaprenyl-diphospho-N-acetylmuramoyl-L-alanyl-D-glutamyl-meso-2-6-diaminopimeloyl-D-alanyl-D-alanine <=> UDP + Undecaprenyl-diphospho-N-acetylmuramoyl--N-acetylglucosamine-L-ala-D-glu-meso-2-6-diaminopimeloyl-D-ala-D-ala in the cytosol. UDP-N-acetyl-D-glucosamine:undecaprenyl-diphospho-N-acetylmuramoyl-L-alanyl-gamma-D-glutamyl-meso-2,6-diaminopimeloyl-D-alanyl-D-alanine 4-beta-N-acetylglucosaminlytransferase (EC 2.4.1.227), encoded by 1423828_._3_._peg_._896 or 1423828_._3_._peg_._897.
- UDP-N-acetylglucosamine + MurAc(oyl-L-Ala-D-gamma-Glu-L-Lys-D-Ala-D-Ala)-diphospho- undecaprenol <=> UDP + Undecaprenyl-diphospho-N-acetylmuramoyl-(N-acetylglucosamine)-L-alanyl-gamma-D-glutamyl-L-lysyl-D-alanyl-D-alanine in the cytosol. UDP-N-acetyl-D-glucosamine:N-acetyl-alpha-D-muramyl(oyl-L-Ala-gamma-D-Glu-L-Lys-D-Ala-D-Ala)-diphosphoundecaprenol 4-beta-N-acetylglucosaminlytransferase (EC 2.4.1.227), encoded by 1423828_._3_._peg_._896 or 1423828_._3_._peg_._897.
- ATP + NH3 + Undecaprenyl-diphospho-N-acetylmuramoyl-(N-acetylglucosamine)-L-alanyl-gamma-D-glutamyl-L-lysyl-D-alanyl-D-alanine => ADP + Phosphate + H+ + Undecaprenyl-diphospho-N-acetylmuramoyl-(N-acetylglucosamine)-L-alanyl-D-isoglutaminyl-L-lysyl-D-alanyl-D-alanine in the cytosol. Undecaprenyl-diphospho-N-acetylmuramoyl-(N-acetylglucosamine)-L-alanyl-gamma-D-glutamyl-L-lysyl-D-alanyl-D-alanine:ammonia ligase (ADP-forming) (EC 6.3.5.-), encoded by 1423828_._3_._peg_._1723.